One subsystem of Core_model_1_0_0_alpha (Subasree514/Flux_Simulations), a genome-scale metabolic model of an organism or community that the file does not name: 3 reactions.

1. DCDPKIN-RXN:NIL, EC 2.7.4.6
   ATP + dCDP → dCTP + ADP  (plastid)

2. DTMPKI-RXN:Thymidylate kinase, EC 2.7.4.9
   ATP + dTMP → dTDP + ADP  (cytoplasm)

3. DTDPKIN-RXN:NIL, EC 2.7.4.6
   ATP + dTDP → dTTP + ADP  (cytoplasm)

Subsystem: pyrimidine deoxyribonucleotide phosphorylation